Path2Models BMID000000140609: Reactions with no subsystem (part 3 of 4)
Organism: Corynebacterium kroppenstedtii (strain DSM 44385 / CCUG 35717)
564 reactions and 354 genes.

- H2O + formyl-L-methionyl peptide <=> H(+) + formate + methionyl peptide in the intracellular. Formyl-L-methionyl peptide amidohydrolase (EC 3.5.1.88), encoded by MetaCyc_GI7D_972_MONOMER or MetaCyc_GI7D_1656_MONOMER. KEGG R05635.
- H2O + GTP <=> H(+) + formate + 7,8-dihydroneopterin 3'-triphosphate(4-) in the intracellular. GTP 7,8-8,9-dihydrolase (EC 3.5.4.16), encoded by MetaCyc_GI7D_1632_MONOMER. KEGG R00424.
- a tetrahydrofolate-glutamate + ATP + L-glutamate <=> a tetrahydrofolate-glutamate + ADP + phosphate in the intracellular. MNXR37108_i (EC 6.3.2.17), no gene assigned.
- 5,10-methenyl-tetrahydropteroyl-[γ-Glu](n) + H2O <=> an N10-formyl-tetrahydrofolate in the intracellular. MNXR22733_i (EC 3.5.4.9), encoded by MetaCyc_GI7D_1564_MONOMER.
- a 5,10-methylene-tetrahydrofolate + ATP + L-glutamate <=> a 5,10-methylene-tetrahydrofolate + ADP + phosphate in the intracellular. MNXR37935_i (EC 6.3.2.17), no gene assigned.
- 2-oxoglutarate + aromatic amino acid <=> L-glutamate + an aromatic oxo-acid in the intracellular. MNXR61606_i (EC 2.6.1.57), encoded by MetaCyc_GI7D_194_MONOMER.
- D-threo-isocitrate(3-) + NADP(+) <=> CO(2) + 2-oxoglutarate + NADPH in the intracellular. MNXR3069_i (EC 1.1.1.42), encoded by MetaCyc_GI7D_1551_MONOMER.
- H(+) + 2-carboxyl-cerotoyl-CoA <=> hexacosanoyl-CoA + CO(2) in the intracellular. MNXR64061_i (EC 6.4.1.3), encoded by MetaCyc_GI7D_449_MONOMER or MetaCyc_GI7D_1515_MONOMER.
- diphosphate(3-) + AMP + octanoyl-CoA(4-) <=> CoA + ATP + octanoate in the intracellular. MNXR2041_i (EC 6.2.1.2, 6.2.1.3), encoded by MetaCyc_GI7D_1279_MONOMER or MetaCyc_GI7D_1319_MONOMER or MetaCyc_GI7D_1903_MONOMER or MetaCyc_GI7D_1949_MONOMER or MetaCyc_GI7D_1951_MONOMER.
- CoA + β-ketovaleryl-CoA <=> acetyl-CoA(4-) + propanoyl-CoA in the intracellular. MNXR62625_i (EC 2.3.1.9), encoded by MetaCyc_GI7D_259_MONOMER or MetaCyc_GI7D_476_MONOMER or MetaCyc_GI7D_806_MONOMER.
- CoA + acetoacetyl-CoA <=> 2 acetyl-CoA(4-) in the intracellular. MNXR61851_i (EC 2.3.1.9), encoded by MetaCyc_GI7D_259_MONOMER or MetaCyc_GI7D_476_MONOMER or MetaCyc_GI7D_806_MONOMER.
- CoA + a ribosomal protein-N-acetyl-L-alanine <=> acetyl-CoA(4-) + a ribosomal protein-L-alanine in the intracellular. MNXR19372_i (EC 2.3.1.128), encoded by MetaCyc_GI7D_492_MONOMER.
- H(+) + CoA + mycothiol <=> acetyl-CoA(4-) + desacetylmycothiol in the intracellular. MNXR38024_i (EC 2.3.1.189), encoded by MetaCyc_GI7D_392_MONOMER.
- CoA + 3-oxo-5,6-dehydrosuberyl-CoA <=> acetyl-CoA(4-) + 2,3-dehydroadipyl-CoA in the intracellular. MNXR63950_i (EC 2.3.1.16, 2.3.1.n11), encoded by MetaCyc_GI7D_259_MONOMER.
- H2O + 2,3-dehydroadipyl-CoA <=> 3-hydroxyadipyl-CoA in the intracellular. MNXR63951_i (EC 4.2.1.17), encoded by MetaCyc_GI7D_258_MONOMER or MetaCyc_GI7D_419_MONOMER or MetaCyc_GI7D_451_MONOMER or MetaCyc_GI7D_530_MONOMER or MetaCyc_GI7D_570_MONOMER.
- CoA + 3-oxoadipyl-CoA(5-) <=> acetyl-CoA(4-) + succinyl-CoA in the intracellular. MNXR63213_i (EC 2.3.1.174), encoded by MetaCyc_GI7D_259_MONOMER.
- CoA + O-succinyl-L-homoserinate(1-) <=> L-homoserine zwitterion + succinyl-CoA in the intracellular. MNXR61980_i (EC 2.3.1.46), no gene assigned.
- H(+) + diphosphate(3-) + AMP + desacetylmycothiol <=> ATP + 6-(alpha-D-glucosazaniumyl)-1D-myo-inositol + L-cysteine zwitterion in the intracellular. MNXR55151_i (EC 6.3.1.13), encoded by MetaCyc_GI7D_910_MONOMER.
- L-cysteine zwitterion + a [ThiI sulfur-carrier protein]-L-cysteine <=> a [ThiI sulfur-carrier protein]-S-sulfanylcysteine + L-alanine zwitterion in the intracellular. MNXR49832_i (EC 2.8.1.7), encoded by MetaCyc_GI7D_939_MONOMER or MetaCyc_GI7D_1251_MONOMER.
- a ThiI sulfur-carrier protein + AMP + a thiocarboxy-adenylated-[ThiS-Protein] <=> a [ThiI sulfur-carrier protein]-S-sulfanylcysteine + a carboxy-adenylated-[ThiS sulfur-carrier protein] in the intracellular. MNXR24016_i, no gene assigned.
- diphosphate(3-) + a carboxy-adenylated-[ThiS sulfur-carrier protein] <=> a ThiS sulfur-carrier protein + ATP in the intracellular. MNXR24017_i (EC 2.7.7.73), no gene assigned.
- 2-iminoacetate + 1-deoxy-D-xylulose 5-phosphate(2-) + a thiocarboxy-adenylated-[ThiS-Protein] <=> a ThiS sulfur-carrier protein + 2 H2O + (R,Z)- 2-(2-carboxy-4-methylthiazol-5(2H)-ylidene)ethyl phosphate in the intracellular. MNXR24802_i (EC 2.8.1.10), no gene assigned.
- H2O + 1D-myo-inositol 2-acetamido-2-deoxy-alpha-D-glucopyranoside <=> acetate + 6-(alpha-D-glucosazaniumyl)-1D-myo-inositol in the intracellular. MNXR64029_i (EC 3.5.1.103), encoded by MetaCyc_GI7D_617_MONOMER.
- H(+) + acetate + L-methionine zwitterion <=> methanethiol + O-acetyl-L-homoserine zwitterion in the intracellular. O-acetyl-L-homoserine:methanethiol 3-amino-3-carboxypropyltransferase (EC 2.5.1.49, 4.2.99.10), encoded by MetaCyc_GI7D_1553_MONOMER. KEGG R00651.
- 1-methylthio-xylulose 5-phosphate: C6H11O7PS + 2 H(+) <=> 1-deoxy-D-xylulose 5-phosphate(2-) + methanethiol in the intracellular. RXN-14007, no gene assigned.
- 4-methyl-5-(2-phosphonatooxyethyl)thiazole(2-) <=> C15815 + 1-deoxy-D-xylulose 5-phosphate(2-) + L-tyrosine zwitterion in the intracellular. R07464, encoded by CKROP_RS08465. KEGG R07464.
- 2-iminoacetate + C15815 + L-tyrosine zwitterion <=> 4-methyl-5-(2-phosphonatooxyethyl)thiazole(2-) in the intracellular. R07465, encoded by CKROP_RS08465. KEGG R07465.
- 5,6,7,8-tetrahydrobiopterin + dioxygen + L-phenylalanine <=> 4a-hydroxytetrahydrobiopterin + L-tyrosine zwitterion in the intracellular. L-phenylalanine,tetrahydrobiopterin:oxygen oxidoreductase(4-hydroxylating) (EC 1.14.16.1), no gene assigned. KEGG R07211.
- 2 H(+) + acetate + L-selenocysteine zwitterion <=> H(+) + O-acetyl-L-serine zwitterion + hydrogen selenide in the intracellular. O3-Acetyl-L-serine acetate-lyase (adding hydrogen sulfide) (EC 2.5.1.47), encoded by MetaCyc_GI7D_418_MONOMER. KEGG R03601.
- phytenate: C20H37O2 + ATP + CoA <=> phytenoyl-CoA: C41H68N7O17P3S + AMP + diphosphate(3-) in the intracellular. RXN66-480, encoded by MetaCyc_GI7D_1279_MONOMER or MetaCyc_GI7D_1319_MONOMER or MetaCyc_GI7D_1903_MONOMER or MetaCyc_GI7D_1949_MONOMER or MetaCyc_GI7D_1951_MONOMER.
- caprate + CoA + ATP <=> diphosphate(3-) + AMP + decanoyl-CoA in the intracellular. MNXR1994_i (EC 6.2.1.3), encoded by MetaCyc_GI7D_1279_MONOMER or MetaCyc_GI7D_1319_MONOMER or MetaCyc_GI7D_1903_MONOMER or MetaCyc_GI7D_1949_MONOMER or MetaCyc_GI7D_1951_MONOMER.
- diphosphate(3-) + AMP + oleoyl-CoA(4-) <=> CoA + ATP + oleate in the intracellular. MNXR2010_i (EC 6.2.1.3), encoded by MetaCyc_GI7D_1279_MONOMER or MetaCyc_GI7D_1319_MONOMER or MetaCyc_GI7D_1903_MONOMER or MetaCyc_GI7D_1949_MONOMER or MetaCyc_GI7D_1951_MONOMER.
- diphosphate(3-) + AMP + acyl-CoA <=> CoA + ATP + oleate in the intracellular. MNXR22988_i (EC 6.2.1.3), encoded by MetaCyc_GI7D_1279_MONOMER or MetaCyc_GI7D_1319_MONOMER or MetaCyc_GI7D_1903_MONOMER or MetaCyc_GI7D_1949_MONOMER or MetaCyc_GI7D_1951_MONOMER.
- H2O + a dietary all-trans-retinyl ester <=> oleate + all-trans-retinol in the intracellular. MNXR62631_i (EC 3.1.1.3), encoded by MetaCyc_GI7D_1792_MONOMER.
- H2O + an all-trans-retinyl ester <=> oleate + all-trans-retinol in the intracellular. MNXR22237_i (EC 3.1.1.1), encoded by MetaCyc_GI7D_1933_MONOMER or MetaCyc_GI7D_1934_MONOMER.
- diphosphate(3-) + AMP + eicosapentaenoyl-CoA <=> CoA + all-cis-5,8,11,14,17-icosapentaenoate + ATP in the intracellular. MNXR62726_i (EC 6.2.1.3), encoded by MetaCyc_GI7D_1279_MONOMER or MetaCyc_GI7D_1319_MONOMER or MetaCyc_GI7D_1903_MONOMER or MetaCyc_GI7D_1949_MONOMER or MetaCyc_GI7D_1951_MONOMER.
- 2 H(+) + 3-oxocholest-4-en-26-oate + CoA + ATP <=> diphosphate(3-) + AMP + 3-oxocholest-4-en-26-oyl-CoA in the intracellular. MNXR62670_i (EC 6.2.1.3), encoded by MetaCyc_GI7D_1279_MONOMER or MetaCyc_GI7D_1319_MONOMER or MetaCyc_GI7D_1903_MONOMER or MetaCyc_GI7D_1949_MONOMER or MetaCyc_GI7D_1951_MONOMER.
- diphosphate(3-) + AMP + α-linolenoyl-CoA <=> CoA + ATP + alpha-linolenate in the intracellular. MNXR55347_i (EC 6.2.1.3), encoded by MetaCyc_GI7D_1279_MONOMER or MetaCyc_GI7D_1319_MONOMER or MetaCyc_GI7D_1903_MONOMER or MetaCyc_GI7D_1949_MONOMER or MetaCyc_GI7D_1951_MONOMER.
- diphosphate(3-) + AMP + 3-[(3aS,4S,7aS)-7a-methyl-1,5-dioxo-octahydro-1H-inden-4-yl]propanoyl-CoA <=> CoA + ATP + 9,17-dioxo-1,2,3,4,10,19-hexanorandrostan-5-oate in the intracellular. MNXR22341_i (EC 6.2.1.3), encoded by MetaCyc_GI7D_1279_MONOMER or MetaCyc_GI7D_1319_MONOMER or MetaCyc_GI7D_1903_MONOMER or MetaCyc_GI7D_1949_MONOMER or MetaCyc_GI7D_1951_MONOMER.
- diphosphate(3-) + AMP + a 3-methyl-branched 2,3,4-saturated fatty acyl-CoA <=> CoA + ATP + a 3-methyl-branched 2,3,4-saturated fatty acid in the intracellular. MNXR64141_i (EC 6.2.1.-), encoded by MetaCyc_GI7D_1279_MONOMER or MetaCyc_GI7D_1319_MONOMER or MetaCyc_GI7D_1903_MONOMER or MetaCyc_GI7D_1949_MONOMER or MetaCyc_GI7D_1951_MONOMER.
- diphosphate(3-) + AMP + linoleoyl-CoA(4-) <=> CoA + linoleate + ATP in the intracellular. MNXR2015_i (EC 6.2.1.3), encoded by MetaCyc_GI7D_1279_MONOMER or MetaCyc_GI7D_1319_MONOMER or MetaCyc_GI7D_1903_MONOMER or MetaCyc_GI7D_1949_MONOMER or MetaCyc_GI7D_1951_MONOMER.
- a 2-methyl branched 2,3,4-saturated fatty acid: + CoA + ATP <=> a 2-methyl branched 2,3,4-saturated fatty acyl-CoA: + diphosphate(3-) + AMP in the intracellular. RXN66-483, encoded by MetaCyc_GI7D_1279_MONOMER or MetaCyc_GI7D_1319_MONOMER or MetaCyc_GI7D_1903_MONOMER or MetaCyc_GI7D_1949_MONOMER or MetaCyc_GI7D_1951_MONOMER.
- diphosphate(3-) + AMP + a (R)-2-hydroxy straight chain 2,3,4-saturated fatty acyl CoA <=> CoA + ATP + a (R)-2-hydroxy straight chain 2,3,4-saturated fatty acid in the intracellular. MNXR64146_i (EC 6.2.1.-), no gene assigned.
- H(+) + canavaninosuccinate + diphosphate(3-) + AMP <=> O-ureidohomoserine + ATP + L-aspartate(1-) in the intracellular. MNXR20784_i (EC 6.3.4.5), encoded by MetaCyc_GI7D_828_MONOMER.
- an L-amino acid + L-aspartate(1-) <=> a dipetide with aspartate at N-terminal + H2O in the intracellular. MNXR36924_i (EC 3.4.13.21), encoded by MetaCyc_GI7D_895_MONOMER.
- 2'-deoxyribonucleoside triphosphate + DNA <=> diphosphate(3-) + DNA in the intracellular. Deoxynucleoside triphosphate:DNA deoxynucleotidyltransferase (EC 2.7.7.31, 2.7.7.49, 2.7.7.7), encoded by MetaCyc_GI7D_1220_MONOMER or MetaCyc_GI7D_2_MONOMER or MetaCyc_GI7D_147_MONOMER or MetaCyc_GI7D_179_MONOMER or MetaCyc_GI7D_328_MONOMER or MetaCyc_GI7D_748_MONOMER or MetaCyc_GI7D_756_MONOMER or MetaCyc_GI7D_801_MONOMER or MetaCyc_GI7D_1247_MONOMER or MetaCyc_GI7D_1334_MONOMER or MetaCyc_GI7D_1947_MONOMER. KEGG R00379.
- DNA + an alkylated nucleobase <=> an alkylated DNA + H2O in the intracellular. MNXR61738_i (EC 3.2.2.21), encoded by MetaCyc_GI7D_1548_MONOMER.
- H2O + a RNA-DNA hybrid <=> DNA + a nucleoside monophosphate in the intracellular. MNXR61655_i (EC 3.1.26.4), encoded by MetaCyc_GI7D_1165_MONOMER.
- a tRNA precursor with a 5' extension and a short 3' extension <=> a tRNA precursor with a 5' extension + a nucleoside monophosphate in the intracellular. MNXR38001_i (EC 3.1.13.5), no gene assigned.
- a tRNA precursor with a 5' extension <=> a single-stranded RNA + an uncharged tRNA in the intracellular. MNXR24308_i (EC 3.1.26.5), encoded by MetaCyc_GI7D_2082_MONOMER.
- a tRNA precursor with a 5' extension and a short 3' extension <=> a single-stranded RNA + a tRNA precursor with a short 3' extension in the intracellular. MNXR19665_i (EC 3.1.26.5), encoded by MetaCyc_GI7D_2082_MONOMER.
- RNase E degradation substrate mRNA <=> a single-stranded RNA in the intracellular. MNXR19661_i (EC 3.1.26.12), encoded by MetaCyc_GI7D_1349_MONOMER.
- RNase E mRNA processing substrate <=> RNase E processing product mRNA + a single-stranded RNA in the intracellular. MNXR24321_i (EC 3.1.26.12), encoded by MetaCyc_GI7D_1349_MONOMER.
- 5S rRNA + 2 a single-stranded RNA <=> 9S rRNA in the intracellular. MNXR24322_i (EC 3.1.26.12), encoded by MetaCyc_GI7D_1349_MONOMER.
- RNase G degradation substrate mRNA <=> 2 a single-stranded RNA in the intracellular. MNXR24323_i (EC 3.1.26.12), encoded by MetaCyc_GI7D_1349_MONOMER.
- RNase III mRNA processing substrate <=> RNase III processing product mRNA + 2 a single-stranded RNA in the intracellular. MNXR19663_i (EC 3.1.26.3), encoded by MetaCyc_GI7D_1045_MONOMER or MetaCyc_GI7D_1185_MONOMER.
- ribonucleoside diphosphate + an uncharged tRNA <=> a tRNA precursor with a short 3' extension + phosphate in the intracellular. MNXR38000_i (EC 2.7.7.56), encoded by MetaCyc_GI7D_2066_MONOMER or MetaCyc_GI7D_1393_MONOMER.
- a tRNA precursor with a short 3' extension <=> an uncharged tRNA + a nucleoside monophosphate in the intracellular. MNXR38002_i (EC 3.1.13.5), no gene assigned.
- a tRNA precursor with a 5' extension and a long 3' trailer <=> a tRNA precursor with a 5' extension + a nucleoside monophosphate in the intracellular. MNXR37944_i (EC 3.1.13.1), no gene assigned.
- ribonucleoside diphosphate + a tRNA precursor with a 5' extension <=> a tRNA precursor with a 5' extension and a short 3' extension + phosphate in the intracellular. MNXR37999_i (EC 2.7.7.56), encoded by MetaCyc_GI7D_2066_MONOMER or MetaCyc_GI7D_1393_MONOMER.
- a tRNA precursor with a 5' extension and a long 3' trailer <=> a tRNA precursor with a 5' extension and a short 3' extension + a nucleoside monophosphate in the intracellular. MNXR37998_i (EC 3.1.13.1), encoded by MetaCyc_GI7D_1123_MONOMER.
- a polycistronic tRNA precursor <=> a tRNA precursor with a 5' extension and a short 3' extension + a polycistronic tRNA precursor in the intracellular. MNXR24313_i (EC 3.1.26.12), encoded by MetaCyc_GI7D_1349_MONOMER.
- a polycistronic tRNA precursor <=> a polycistronic tRNA precursor + a tRNA precursor with a 5' extension and a long 3' trailer in the intracellular. MNXR24306_i (EC 3.1.26.12), encoded by MetaCyc_GI7D_1349_MONOMER.
- H2O + oligonucleotide <=> a nucleoside monophosphate in the intracellular. MNXR61639_i (EC 3.1.13.3), encoded by MetaCyc_GI7D_1383_MONOMER.
- H2O + oligonucleotide <=> a nucleoside monophosphate + oligonucleotide in the intracellular. MNXR61670_i (EC 3.1.4.1), encoded by MetaCyc_GI7D_1777_MONOMER.
- H2O + ribonucleoside triphosphate <=> H(+) + diphosphate(3-) + a nucleoside monophosphate in the intracellular. MNXR36946_i (EC 3.6.1.19), encoded by MetaCyc_GI7D_845_MONOMER.
- H2O + single-stranded DNA <=> a single-stranded oligodeoxyribonucleotide + a nucleoside monophosphate in the intracellular. MNXR61637_i (EC 3.1.11.6), encoded by MetaCyc_GI7D_579_MONOMER.
- DNA <=> DNA + a nucleoside monophosphate in the intracellular. MNXR36846_i (EC 3.1.11.2), encoded by MetaCyc_GI7D_1658_MONOMER.
- DNA + 2,6-diamino-5-formamido-4-hydroxypyrimidine <=> a DNA containing ring-opened 7-methylguanine + H2O in the intracellular. MNXR36914_i (EC 3.2.2.23), encoded by MetaCyc_GI7D_1012_MONOMER.
- H2O + DNA <=> a 5'-phospho terminated DNA + a 3'-hydroxy terminated DNA in the intracellular. MNXR61647_i (EC 3.1.21.7), encoded by MetaCyc_GI7D_521_MONOMER.
- H(+) + an apo glycine-cleavage complex H protein + lipoate + ATP <=> diphosphate(3-) + AMP + a [glycine-cleavage complex H protein] N6-lipoyl-L-lysine in the intracellular. MNXR24114_i (EC 2.7.7.63), encoded by MetaCyc_GI7D_507_MONOMER or MetaCyc_GI7D_1708_MONOMER.
- AMP + a [glycine-cleavage complex H protein] N6-lipoyl-L-lysine <=> an apo glycine-cleavage complex H protein + lipoyl-AMP(1-) in the intracellular. MNXR62758_i (EC 2.7.7.63), encoded by MetaCyc_GI7D_507_MONOMER or MetaCyc_GI7D_1708_MONOMER.
- AMP + a [lipoyl-carrier protein] N6-lipoyl-L-lysine <=> lipoyl-AMP(1-) + lipoylprotein in the intracellular. MNXR63595_i (EC 2.7.7.63), encoded by MetaCyc_GI7D_507_MONOMER or MetaCyc_GI7D_1708_MONOMER.
- H2O + a [lipoyl-carrier protein] N6-lipoyl-L-lysine <=> lipoate + lipoylprotein in the intracellular. MNXR62751_i (EC 3.5.1.-), no gene assigned.
- a [lipoyl-carrier protein] N6-lipoyl-L-lysine + glycine cleavage system lipoyl carrier <=> a [glycine-cleavage complex H protein] N6-lipoyl-L-lysine + lipoylprotein in the intracellular. MNXR62752_i (EC 2.3.1.200), no gene assigned.
- 2 Geranylgeranyl diphosphate <=> 2 diphosphate(3-) + all-trans-phytoene in the intracellular. geranylgeranyl-diphosphate:geranylgeranyl-diphosphate geranylgeranyltransferase (EC 2.5.1.-, 2.5.1.99), encoded by MetaCyc_GI7D_1322_MONOMER. KEGG R07916.
- diphosphate(3-) + a uridylylated PII protein <=> a PII protein + UTP (3-) in the intracellular. MNXR24870_i (EC 2.7.7.59), encoded by MetaCyc_GI7D_1176_MONOMER.
- H2O + an oxidized flavodoxin + dUTP(3-) <=> UTP (3-) + a reduced flavodoxin in the intracellular. MNXR24364_i, no gene assigned.
- a 7,8-dihydroxy-long-chain acyl-[acp]: + dioxygen + a reduced flavodoxin <=> 7-oxoheptanoyl-[acyl-carrier-protein]: + an n-alkanal + 2 H2O + an oxidized flavodoxin in the intracellular. RXN-13991, no gene assigned.
- a 7-hydroxy-long-chain acyl-[acp]: + a reduced flavodoxin + dioxygen <=> a 7,8-dihydroxy-long-chain acyl-[acp]: + an oxidized flavodoxin + H2O in the intracellular. RXN-13836, no gene assigned.
- H(+) + an oxidized flavodoxin + NADPH <=> a reduced flavodoxin + NADP(+) in the intracellular. MNXR20356_i (EC 1.18.1.2), encoded by MetaCyc_GI7D_1669_MONOMER.
- H2O + dGTP(3-) + an oxidized flavodoxin <=> a reduced flavodoxin + GTP in the intracellular. MNXR24366_i, no gene assigned.
- H2O + dATP + an oxidized flavodoxin <=> ATP + a reduced flavodoxin in the intracellular. MNXR24365_i, no gene assigned.
- H2O + dCTP(3-) + an oxidized flavodoxin <=> a reduced flavodoxin + CTP(3-) in the intracellular. MNXR24363_i, no gene assigned.
- H(+) + a 1,2-diacylglycerol-3-phosphate + CTP(3-) <=> diphosphate(3-) + a CDP-2,3,4-saturated-diacylglycerol in the intracellular. MNXR63932_i (EC 2.7.7.41), encoded by MetaCyc_GI7D_1154_MONOMER.
- diphosphate(3-) + RNA <=> RNA + ribonucleoside triphosphate in the intracellular. MNXR14612_i (EC 2.7.7.48, 2.7.7.6), encoded by MetaCyc_GI7D_976_MONOMER or MetaCyc_GI7D_1753_MONOMER or MetaCyc_GI7D_1832_MONOMER or MetaCyc_GI7D_1833_MONOMER.
- RNA + ribonucleoside diphosphate <=> RNA + phosphate in the intracellular. MNXR17217_i (EC 2.7.7.56, 2.7.7.8), encoded by MetaCyc_GI7D_2066_MONOMER or MetaCyc_GI7D_1393_MONOMER or MetaCyc_GI7D_1123_MONOMER.
- H(+) + ATP + ribonucleoside diphosphate <=> ribonucleoside triphosphate + ADP in the intracellular. ATP:nucleoside-diphosphate phosphotransferase (EC 2.7.4.6), encoded by MetaCyc_GI7D_1350_MONOMER. KEGG R00331.
- ATP + a glutamine synthase <=> diphosphate(3-) + adenylyl-glutamine synthase in the intracellular. MNXR20434_i (EC 2.7.7.42), encoded by MetaCyc_GI7D_682_MONOMER.
- H(+) + ATP + 2,3-dihydroxybenzoate <=> diphosphate(3-) + 2,3-dihydroxybenzoyl 5'-adenylate(1-) in the intracellular. ATP:2,3-dihydroxybenzoate adenylyltransferase (EC 2.7.7.58), encoded by MetaCyc_GI7D_1793_MONOMER. KEGG R01504.
- AMP + 2,3-dihydroxybenzoate-VibB <=> 2,3-dihydroxybenzoyl 5'-adenylate(1-) + a VibB aryl-carrier protein in the intracellular. MNXR21147_i, no gene assigned.
- 2 H2O + dihydroxyphenyl-5-methyloxazoline-VibF + a VibB aryl-carrier protein <=> L-threonine zwitterion + 2,3-dihydroxybenzoate-VibB + a NRPS VibF in the intracellular. MNXR21145_i, no gene assigned.
- bis(3-azaniumylpropyl)azanium + 2,3-dihydroxybenzoate-VibB <=> norspermidine-2,3-dihydroxybenzoate + H2O + a VibB aryl-carrier protein in the intracellular. MNXR21146_i, no gene assigned.
- norspermidine-2,3-dihydroxybenzoate + dihydroxyphenyl-5-methyloxazoline-VibF <=> dihydroxyphenyl-5-methyloxazoline-norspermidine-2,3-dihydroxybenzoate + a NRPS VibF in the intracellular. MNXR21148_i, no gene assigned.
- vibriobactin + a NRPS VibF <=> dihydroxyphenyl-5-methyloxazoline-norspermidine-2,3-dihydroxybenzoate + dihydroxyphenyl-5-methyloxazoline-VibF in the intracellular. MNXR21149_i, no gene assigned.
- H(+) + 2 phosphate <=> diphosphate(3-) + H2O in the intracellular. diphosphate phosphohydrolase (EC 3.6.1.1), encoded by MetaCyc_GI7D_1637_MONOMER. KEGG R00004.
- Dimethylallyl diphosphate + polynucleotide <=> diphosphate(3-) + a tRNA containing N6-dimethylallyladenosine in the intracellular. MNXR63935_i (EC 2.5.1.75), encoded by MetaCyc_GI7D_1094_MONOMER.
- a biotinylated [BCCP monomer] + diphosphate(3-) + AMP <=> a [biotin-carboxyl-carrier protein monomer] + ATP + biotin in the intracellular. MNXR20176_i (EC 6.3.4.15), encoded by MetaCyc_GI7D_1514_MONOMER.
- H(+) + diphosphate(3-) + GTP <=> H(+) + guanosine 3'-diphosphate 5'-triphosphate + H2O in the intracellular. MNXR63945_i (EC 3.1.7.2), encoded by MetaCyc_GI7D_1013_MONOMER.
- a quinone + NADPH <=> NADP(+) + semiquinone in the intracellular. NADPH2:quinone oxidoreductase (EC 1.6.5.5), encoded by MetaCyc_GI7D_2008_MONOMER or MetaCyc_GI7D_517_MONOMER. KEGG R02364.
- H(+) + oxalatosuccinate(3-) + NADPH <=> D-threo-isocitrate(3-) + NADP(+) in the intracellular. MNXR5632_i (EC 1.1.1.-, 1.1.1.42), encoded by MetaCyc_GI7D_1551_MONOMER.
- H2O + cis-aconitate(3-) <=> D-threo-isocitrate(3-) in the intracellular. MNXR444_i (EC 4.2.1.3), encoded by MetaCyc_GI7D_929_MONOMER.
- citrate <=> D-threo-isocitrate(3-) in the intracellular. RXN-14047, encoded by MetaCyc_GI7D_929_MONOMER.
- glycolaldehyde + H(+) + NADPH <=> ethylene glycol + NADP(+) in the intracellular. RXN-14023, encoded by MetaCyc_GI7D_143_MONOMER.
- H(+) + H(+) + apo-4'-lycopenoate + NADPH <=> apo-4'-lycopenal + H2O + NADP(+) in the intracellular. MNXR62516_i (EC 1.2.1.-), encoded by MetaCyc_GI7D_143_MONOMER.
- 3 H(+) + NADP(+) + divinyl protochlorophyllide a <=> NADPH + 131-oxo-magnesium-protoporphyrin IX 13-monomethyl ester in the intracellular. MNXR37828_i (EC 1.14.13.-), no gene assigned.
- pyruvate + hydroxylamine <=> H2O + pyruvate oxime in the intracellular. MNXR22557_i, no gene assigned.
- pyruvate + 3'-phospho-L-histidine <=> a [protein]-L-histidine + phosphoenolpyruvate in the intracellular. MNXR61613_i (EC 2.7.3.9), encoded by MetaCyc_GI7D_1083_MONOMER.
- 3'-phospho-L-histidine + alpha-lactose <=> lactose 6-phosphate + a [protein]-L-histidine in the intracellular. MNXR62005_i (EC 2.7.1.69), encoded by MetaCyc_GI7D_168_MONOMER or MetaCyc_GI7D_235_MONOMER or MetaCyc_GI7D_803_MONOMER or MetaCyc_GI7D_1086_MONOMER or MetaCyc_GI7D_1676_MONOMER or MetaCyc_GI7D_1758_MONOMER.
- H2O + a [protein]-L-histidine + D-fructofuranose 1-phosphate(2-) <=> keto-D-fructose + 3'-phospho-L-histidine in the intracellular. MNXR61950_i (EC 2.7.1.69), encoded by MetaCyc_GI7D_168_MONOMER or MetaCyc_GI7D_235_MONOMER or MetaCyc_GI7D_803_MONOMER or MetaCyc_GI7D_1086_MONOMER or MetaCyc_GI7D_1676_MONOMER or MetaCyc_GI7D_1758_MONOMER.
- sucrose + 3'-phospho-L-histidine <=> a [protein]-L-histidine + sugar phosphate in the intracellular. MNXR61610_i (EC 2.7.1.69), encoded by MetaCyc_GI7D_168_MONOMER or MetaCyc_GI7D_235_MONOMER or MetaCyc_GI7D_803_MONOMER or MetaCyc_GI7D_1086_MONOMER or MetaCyc_GI7D_1676_MONOMER or MetaCyc_GI7D_1758_MONOMER.
- pyruvate + N-acetyl-alpha-D-mannosamine <=> N-acetylneuraminate in the intracellular. MNXR61854_i (EC 4.1.3.3), no gene assigned.
- H2O + a sialyloligosaccharide <=> an oligosaccharide + N-acetylneuraminate in the intracellular. MNXR61700_i (EC 3.2.1.18), encoded by MetaCyc_GI7D_1845_MONOMER.
- 2 Fe(2+) + 2 dioxygen <=> 2 Fe(3+) + 2 superoxide in the intracellular. MNXR22215_i, no gene assigned.
- H(+) + Fe(2+) + hydrogen peroxide <=> Fe(3+) + H2O + hydroxyl in the intracellular. MNXR62621_i, no gene assigned.
- H(+) + 8-oxo-dGTP <=> dGTP(3-) + hydroxyl in the intracellular. MNXR62372_i, no gene assigned.
- H(+) + 8-oxo-GTP <=> GTP + hydroxyl in the intracellular. MNXR62371_i, no gene assigned.
- 2 H(+) + 2 superoxide <=> hydrogen peroxide + dioxygen in the intracellular. superoxide:superoxide oxidoreductase (EC 1.15.1.1), encoded by MetaCyc_GI7D_114_MONOMER. KEGG R00275.
- H(+) + isobutyryl-CoA + FAD <=> H(+) + FADH2 + methylacrylyl-CoA in the intracellular. MNXR62024_i (EC 1.3.8.-), encoded by MetaCyc_GI7D_569_MONOMER.
- H2O + methylacrylyl-CoA <=> 3-hydroxy-2-methylpropanoyl-CoA(4-) in the intracellular. MNXR62029_i (EC 4.2.1.17), encoded by MetaCyc_GI7D_258_MONOMER or MetaCyc_GI7D_419_MONOMER or MetaCyc_GI7D_451_MONOMER or MetaCyc_GI7D_530_MONOMER or MetaCyc_GI7D_570_MONOMER.
- H(+) + CoA + 3-hydroxy-2-isobutyrate <=> 3-hydroxy-2-methylpropanoyl-CoA(4-) + H2O in the intracellular. 3-Hydroxy-2-methylpropanoyl-CoA hydrolase (EC 3.1.2.4), encoded by MetaCyc_GI7D_530_MONOMER. KEGG R03352.
- a cis-3-enoyl-CoA <=> a trans-2-enoyl-CoA in the intracellular. MNXR20332_i (EC 5.3.3.8), encoded by MetaCyc_GI7D_258_MONOMER.
- H2O + a trans-2-enoyl-CoA <=> a (3R)-3-hydroxyacyl-CoA in the intracellular. MNXR22911_i (EC 4.2.1.119), encoded by MetaCyc_GI7D_258_MONOMER.
- a cis-2-enoyl-CoA + H2O <=> a (3R)-3-hydroxyacyl-CoA in the intracellular. MNXR22956_i (EC 4.2.1.17), encoded by MetaCyc_GI7D_258_MONOMER or MetaCyc_GI7D_419_MONOMER or MetaCyc_GI7D_451_MONOMER or MetaCyc_GI7D_530_MONOMER or MetaCyc_GI7D_570_MONOMER.
- N-acetylmuramoyl-L-alanyl-D-isoglutaminyl-N-(β-D-asparatyl)-L-lysyl-D-alanine-diphosphoundecaprenyl-N-acetylglucosamine + NH4(+) <=> N-acetylmuramoyl-L-alanyl-D-isoglutaminyl-N-(β-D-asparaginyl)-L-lysyl-D-alanine-diphosphoundecaprenyl-N-acetylglucosamine + H2O in the intracellular. MNXR21402_i, no gene assigned.
- H(+) + a peptidoglycan dimer (tetrapeptide) + Undecaprenyl diphosphate <=> 2 N-acetylmuramoyl-L-alanyl-D-isoglutaminyl-N-(β-D-asparaginyl)-L-lysyl-D-alanine-diphosphoundecaprenyl-N-acetylglucosamine in the intracellular. MNXR62355_i (EC 2.4.1.129), no gene assigned.
- H(+) + N-acetylmuramoyl-L-alanyl-D-glutamyl-L-lysyl-D-alanine-diphosphoundecaprenyl-N-acetylglucosamine + NH4(+) <=> H(+) + N-acetylmuramoyl-L-alanyl-D-isoglutaminyl-L-lysyl-D-alanyl-diphosphoundecaprenyl-N-acetylglucosamine + H2O in the intracellular. MNXR21404_i, no gene assigned.
- H(+) + N-acetylmuramoyl-L-alanyl-D-isoglutaminyl-N-(β-D-asparatyl)-L-lysyl-D-alanine-diphosphoundecaprenyl-N-acetylglucosamine + ADP + phosphate <=> N-acetylmuramoyl-L-alanyl-D-isoglutaminyl-L-lysyl-D-alanyl-diphosphoundecaprenyl-N-acetylglucosamine + ATP + D-aspartate(1-) in the intracellular. MNXR21403_i (EC 6.3.1.12), no gene assigned.
- 2 a biotinylated [BCCP monomer] <=> a biotinylated [BCCP dimer] in the intracellular. MNXR22800_i, no gene assigned.
- (6R)-5,10-methylenetetrahydrofolate + H2O <=> formaldehyde + (6S)-5,6,7,8-tetrahydrofolate in the intracellular. R09093, no gene assigned. KEGG R09093.
- 2 H2O + formaldehyde <=> methanol + hydrogen peroxide in the intracellular. methanol:hydrogen-peroxide oxidoreductase (EC 1.11.1.21, 1.11.1.6, 1.11.1.7), encoded by CKROP_RS00925. KEGG R00602.
- H(+) + methanol + salicylate <=> methyl salicylate + H2O in the intracellular. MNXR24752_i (EC 3.1.1.1), encoded by MetaCyc_GI7D_1933_MONOMER or MetaCyc_GI7D_1934_MONOMER.
- H2O + methyl (-)-jasmonate <=> H(+) + methanol + jasmonate in the intracellular. MNXR62209_i (EC 3.1.1.1), encoded by MetaCyc_GI7D_1933_MONOMER or MetaCyc_GI7D_1934_MONOMER.
- H(+) + methanol + indole-3-acetate <=> methyl indole-3-acetate + H2O in the intracellular. MNXR21002_i (EC 3.1.1.1), encoded by MetaCyc_GI7D_1933_MONOMER or MetaCyc_GI7D_1934_MONOMER.
- H2O + methyl β-D-glucoside 6-phosphate <=> methanol + beta-D-glucose 6-phosphate(2-) in the intracellular. MNXR63976_i (EC 3.2.1.86), encoded by MetaCyc_GI7D_1759_MONOMER.
- H2O + 6-phosphonato-beta-D-glucosyl-(1->4)-D-glucose(2-) <=> beta-D-glucose + beta-D-glucose 6-phosphate(2-) in the intracellular. MNXR61839_i (EC 3.2.1.86), encoded by MetaCyc_GI7D_1759_MONOMER.
- H2O + linustatin <=> beta-D-glucose + linamarin in the intracellular. MNXR63103_i (EC 3.2.1.21), encoded by MetaCyc_GI7D_1956_MONOMER.
- H2O + (R)-4-hydroxymandelonitrile beta-D-glucoside <=> beta-D-glucose + hydrogen cyanide + 4-hydroxybenzaldehyde in the intracellular. MNXR63102_i (EC 3.2.1.21), encoded by MetaCyc_GI7D_1956_MONOMER.
- 2 beta-D-glucose <=> beta-cellobiose + H2O in the intracellular. cellobiose glucohydrolase (EC 3.2.1.108, 3.2.1.21, 3.2.1.74), encoded by MetaCyc_GI7D_1956_MONOMER. KEGG R06092.